702439.159 (emmamglass/PATHGENN): Folate biosynthesis
Organism: Prevotella nigrescens F0103
14 reactions and 15 genes.
The model file names no subsystems; reactions are grouped by the subsystem or pathway that their identifiers have in BiGG, VMH, KEGG or MetaCyc, so a group may be only a fragment of its pathway.
The model names genes by KEGG entries, such as pit:PIN17_A1073. These are probably homologs, not this organism's own genes.

1. 7-carboxy-7-carbaguanine:ammonia ligase (ADP-forming), EC 6.3.4.20
   2-amino-4-oxo-4,7-dihydro-3H-pyrrolo[2,3-d]pyrimidine-5-carboxylate + ATP + NH3 → 7-Cyano-7-deazaguanine + H2O + ADP + Phosphate + H+  (cytosol)
   Genes: pit:PIN17_A1073

2. Gtp 8,9-Hydrolase, EC 3.5.4.16
   H2O + GTP → Formamidopyrimidine nucleoside triphosphate + H+  (cytosol)
   Genes: wsu:WS2117 or hmr:Hipma_1247 or pit:PIN17_A1905

3. Formamidopyrimidine Nucleoside Triphosphate Amidohydrolase, EC 3.5.4.16
   H2O + Formamidopyrimidine nucleoside triphosphate ⇌ 2,5-Diaminopyrimidine nucleoside triphosphate + Formate + H+  (cytosol)
   Genes: wsu:WS2117 or hmr:Hipma_1247 or pit:PIN17_A1905

4. 2,5-Diaminopyrimidine Nucleoside Triphosphate Mutase, EC 3.5.4.16
   2,5-Diaminopyrimidine nucleoside triphosphate ⇌ 2,5-Diamino-6-(5'-triphosphoryl-3',4'-trihydroxy-2'-oxopentyl)- amino-4-oxopyrimidine  (cytosol)
   Genes: wsu:WS2117 or hmr:Hipma_1247 or pit:PIN17_A1905

5. 2-Amino-4-Hydroxy-6-(Erythro-1,2,3-Trihydroxypropyl) Dihydropteridine Triphosphate Hydrolase, EC 3.5.4.16
   2,5-Diamino-6-(5'-triphosphoryl-3',4'-trihydroxy-2'-oxopentyl)- amino-4-oxopyrimidine → H2O + 7,8-Dihydroneopterin 3'-triphosphate  (cytosol)
   Genes: wsu:WS2117 or hmr:Hipma_1247 or pit:PIN17_A1905

6. 2-Amino-4-Hydroxy-6-(Erythro-1,2,3-Trihydroxypropyl) Dihydropteridine Triphosphate Phosphohydrolase (Alkaline Optimum), EC 3.1.3.1
   7,8-Dihydroneopterin 3'-triphosphate + 3 H2O → Dihydroneopterin + 3 Phosphate + 2 H+  (cytosol)
   Genes: llm:llmg_1854

7. Dihydroneopterin Aldolase, EC 4.1.2.25
   Dihydroneopterin ⇌ Glycolaldehyde + 6-hydroxymethyl dihydropterin  (cytosol)
   Genes: pit:PIN17_A1881

8. 2-amino-4-hydroxy-6-hydroxymethyldihydropteridine diphosphokinase, EC 2.7.6.3
   6-hydroxymethyl dihydropterin + ATP ⇌ AMP + 2-Amino-4-hydroxy-6-hydroxymethyl-7-8-dihydropteridinediphosphate + 2 H+  (cytosol)
   Genes: pit:PIN17_A1889 or pit:PIN17_A1921

9. (2-amino-4-hydroxy-7,8-dihydropteridin-6-yl)methyl-diphosphate:4-aminobenzoate 2-amino-4-hydroxydihydropteridine-6-methenyltransferase, EC 2.5.1.15
   ABEE + 2-Amino-4-hydroxy-6-hydroxymethyl-7-8-dihydropteridinediphosphate → PPi + Dihydropteroate  (cytosol)
   Genes: pit:PIN17_A0637

10. 7,8-dihydrofolate synthetase, EC 6.3.2.12, 6.3.2.17
   Dihydropteroate + ATP + L-Glutamate → ADP + Phosphate + H+ + Dihydrofolate  (cytosol)
   Genes: pit:PIN17_A1570

11. 2-Amino-4-hydroxy-6-hydroxymethyl-7,8-dihydropteridine:4-, EC 2.5.1.15
   ABEE + 6-hydroxymethyl dihydropterin ⇌ H2O + Dihydropteroate  (cytosol)
   Genes: pit:PIN17_A0637

12. Molybdenum Cofactor Biosynthesis Protein 1, EC 4.1.99.18
   H2O + GTP → 8-amino-2,12,12-trihydroxy-4,4a,5a,6,9,10,11,11a,12,12a-decahydro-[1,3,2]dioxaphosphinino[4',5':5,6]pyrano[3,2-g]pteridine 2-oxide + PPi + H+  (cytosol)
   Genes: aeu:ACEE_03580 or acry:AC20117_22920 or alq:C7Y71_004665

13. Aminodeoxychorismate Synthase, EC 2.6.1.85
   L-Glutamine + Chorismate ⇌ L-Glutamate + ADC  (cytosol)
   Genes: pit:PIN17_A1353

14. Aminodeoxychorismate Lyase, EC 4.1.3.38
   ADC → ABEE + Pyruvate + H+  (cytosol)
   Genes: pit:PIN17_A1352

Genes: pit:PIN17_A1889, pit:PIN17_A1921, llm:llmg_1854, pit:PIN17_A1352, pit:PIN17_A1073, wsu:WS2117, hmr:Hipma_1247, pit:PIN17_A1905, pit:PIN17_A1881, aeu:ACEE_03580, acry:AC20117_22920, alq:C7Y71_004665, pit:PIN17_A1570, pit:PIN17_A0637, pit:PIN17_A1353